L-ornithine biosynthesis II in an organism or community that the file does not name
Subsystem of filtered-Reactions.tbl (DriesClose/Validation-PaRMMoSaHN), a genome-scale metabolic model of an organism or community that the file does not name. It holds 3 reactions and 2 genes.

- ATP + L-Glutamate <=> ADP + L-Glutamyl 5-phosphate in the cytosol. ATP:L-glutamate 5-phosphotransferase (EC 2.7.2.11), encoded by MAHDIM_09070. KEGG R00239; MetaNetX MNXR100277.
- H+ + NADPH + L-Glutamyl 5-phosphate => Phosphate + NADP + L-Glutamate5-semialdehyde in the cytosol. L-glutamate-5-semialdehyde:NADP+ 5-oxidoreductase (phosphorylating) (EC 1.2.1.41), encoded by MAHDIM_09065. KEGG R03313; MetaNetX MNXR99896.
- NADPH + L-Glutamyl 1-phosphate => Phosphate + NADP + L-Glutamate1-semialdehyde in the cytosol. (S)-4-Amino-5-oxopentanoate:NADP+ 5-oxidoreductase (EC 1.2.1.41), encoded by MAHDIM_09065.